One subsystem of AGORA2 Enterococcus faecalis B2949, a genome-scale metabolic model of Enterococcus faecalis B2949, version 2.01: 12 reactions and 12 genes.

1. 5aizc decarboxylase, EC 4.1.1.21
   5-amino-1-(5-phospho-D-ribosyl)imidazole-4-carboxylate + H+ => 5-amino-1-(5-phospho-D-ribosyl)imidazole + CO2  (cytosol)
   Genes: (SOU_RS12540 and (SOU_RS15040 or SOU_RS12535)) or (SOU_RS15040 or SOU_RS12535) or SOU_RS12540

2. Adenosine Deaminase, EC 3.5.4.4
   Adenosine + H2O + H+ => Inosine + Ammonium  (cytosol)
   Genes: SOU_RS04690

3. Purine-Nucleoside Phosphorylase (Inosine), EC 2.4.2.1, 2.4.2.15
   Inosine + phosphate <=> Hypoxanthine + alpha-D-Ribose 1-phosphate  (cytosol)
   Genes: SOU_RS04750 or SOU_RS04755

4. Purine-Nucleoside Phosphorylase (Deoxyinosine), EC 2.4.2.1, 2.4.2.4
   Deoxyinosine + phosphate <=> 2-Deoxy-D-ribose 1-phosphate + Hypoxanthine  (cytosol)
   Genes: SOU_RS04755 or SOU_RS04750

5. Purine-Nucleoside Phosphorylase (Deoxyadenosine), EC 2.4.2.1
   2-deoxyadenosine + phosphate <=> 2-Deoxy-D-ribose 1-phosphate + Adenine  (cytosol)
   Genes: SOU_RS04755 or SOU_RS04750

6. Purine-Nucleoside Phosphorylase (Deoxyguanosine), EC 2.4.2.1, 2.4.2.4
   Deoxyguanosine + phosphate <=> 2-Deoxy-D-ribose 1-phosphate + Guanine  (cytosol)
   Genes: SOU_RS04750 or SOU_RS04755

7. Purine-Nucleoside Phosphorylase (Guanosine), EC 2.4.2.1, 2.4.2.15
   Guanosine + phosphate <=> Guanine + alpha-D-Ribose 1-phosphate  (cytosol)
   Genes: SOU_RS04750 or SOU_RS04755

8. adenosine hydrolase, EC 3.2.2.8
   Adenosine + H2O => Adenine + D-ribose  (cytosol)
   Genes: SOU_RS13160

9. allantoinase, EC 3.5.2.5
   Allantoin + H2O => allantoate + H+  (cytosol)
   Genes: SOU_RS18205

10. 5-Nucleotidase (IMP), EC 3.1.3.5, 3.1.3.99
   H2O + IMP => Inosine + phosphate  (cytosol)
   Genes: SOU_RS04370

11. xanthine phosphoribosyltransferase, EC 2.4.2.22, 2.4.2.8
   5-Phospho-alpha-D-ribose 1-diphosphate + Xanthine => Diphosphate + Xanthosine 5-phosphate  (cytosol)
   Genes: SOU_RS05110 or SOU_RS15055

12. Xanthine:NAD+ Oxidoreductase, EC 1.17.1.4
   H2O + NAD+ + Xanthine => H+ + NADH + Urate  (cytosol)
   Genes: unknown gene and SOU_RS15845 and SOU_RS15845

Genes: SOU_RS12540, SOU_RS15040, SOU_RS12535, SOU_RS04690, SOU_RS13160, SOU_RS18205, SOU_RS04370, SOU_RS04755, SOU_RS04750, SOU_RS05110, SOU_RS15055, SOU_RS15845

Subsystem: Purine catabolism